# Glycine, serine and threonine metabolism - Actinomyces sp. 432
KEGG pathway actz00260
Organism: Actinomyces sp. 432 (Prokaryotes > Bacteria > Actinomycetota > Actinomyces)
Derived from the reference map by orthology, which does not show that the pathway is active here.
Only part of this genome's gene assignments is listed here.
Class: Metabolism > Amino acid metabolism

Serine biosynthesis, glycerate-3P => serine (module M00020, complete in this genome)
1. 3-Phospho-D-glycerate <=> 3-Phosphonooxypyruvate. 3-Phospho-D-glycerate + NAD+ <=> 3-Phosphonooxypyruvate + NADH + H+ (R01513, EC 1.1.1.95). Catalysed by D-3-phosphoglycerate dehydrogenase / 2-oxoglutarate reductase: CWT12_13090.
2. 3-Phosphonooxypyruvate <=> O-Phospho-L-serine. O-Phospho-L-serine + 2-Oxoglutarate <=> 3-Phosphonooxypyruvate + L-Glutamate (R04173, EC 2.6.1.52). Catalysed by phosphoserine aminotransferase: CWT12_13095.
3. O-Phospho-L-serine => L-Serine. O-Phospho-L-serine + H2O <=> L-Serine + Orthophosphate (R00582, EC 3.1.3.3). Catalysed by phosphoserine phosphatase: serB (CWT12_06975).

Further reactions
  O-Phospho-L-homoserine => L-Threonine. O-Phospho-L-homoserine + H2O <=> L-Threonine + Orthophosphate (R01466, EC 4.2.3.1). Catalysed by threonine synthase: CWT12_13175.
  Glycine <=> L-Serine. 5,10-Methylenetetrahydrofolate + Glycine + H2O <=> Tetrahydrofolate + L-Serine (R00945, EC 2.1.2.1). Catalysed by glycine hydroxymethyltransferase: CWT12_03225.
  L-Serine => Pyruvate. L-Serine <=> Pyruvate + Ammonia (R00220, EC 4.3.1.19). Catalysed by threonine dehydratase: ilvA (CWT12_02660).
  Dihydrolipoylprotein => Lipoylprotein. Dihydrolipoylprotein + NAD+ <=> Lipoylprotein + NADH + H+ (R03815, EC 1.8.1.4). Catalysed by dihydrolipoyl dehydrogenase: lpdA (CWT12_06155).
  L-Threonine => 2-Oxobutanoate. L-Threonine <=> 2-Oxobutanoate + Ammonia (R00996, EC 4.3.1.19). Catalysed by threonine dehydratase: ilvA.
  L-Serine => L-Tryptophan. L-Serine + Indoleglycerol phosphate <=> L-Tryptophan + D-Glyceraldehyde 3-phosphate + H2O (R02722, EC 4.2.1.20). Catalysed by tryptophan synthase alpha chain: CWT12_07255; tryptophan synthase beta chain: trpB (CWT12_07225), trpB (CWT12_07250).
  D-Glycerate => 2-Phospho-D-glycerate. D-Glycerate + ATP <=> 2-Phospho-D-glycerate + ADP (R08572, EC 2.7.1.165). Catalysed by glycerate 2-kinase: CWT12_03565, CWT12_06670.
  2-Phospho-D-glycerate <=> 3-Phospho-D-glycerate (R01518, EC 5.4.2.11). Catalysed by 2,3-bisphosphoglycerate-dependent phosphoglycerate mutase: gpmA (CWT12_01865).

Modules complete in this genome
  Serine biosynthesis, glycerate-3P => serine (M00020)
